Alternate Carbon Metabolism in an organism or community that the file does not name
Subsystem of model (lasillje/MSC-Thermo), a genome-scale metabolic model of an organism or community that the file does not name. It holds 52 reactions.
The model file names no subsystems; reactions are grouped by the subsystem or pathway that their identifiers have in BiGG, VMH, KEGG or MetaCyc, so a group may be only a fragment of its pathway.

1. 2-dehydro-D-gluconate reductase (NADH) (2DGLCNRx)
   2-Dehydro-D-gluconate + NADH + H+ ⇌ D-Gluconate + NAD+  (cytosol)

2. 2-dehydro-D-gluconate reductase (NADPH) (2DGLCNRy), EC 1.1.1.215
   2-Dehydro-D-gluconate + NADPH + H+ ⇌ D-Gluconate + NADP+  (cytosol)

3. Arabinose-5-phosphate isomerase (A5PISO), EC 5.3.1.13
   ru5p-D → D-Arabinose 5-phosphate  (cytosol)

4. 2,5-diketo-D-gluconate reductase (DKGLCNR1)
   2,5-diketo-D-gluconate + NADPH + H+ ⇌ 2-Dehydro-L-gulonate + NADP+  (cytosol)

5. 2-dehydro-L-gulonate reductase (NADH) (2DGULRx)
   2-Dehydro-L-gulonate + NADH + H+ ⇌ idon-L + NAD+  (cytosol)

6. 2-dehydro-L-gulonate reductase (NADPH) (2DGULRy)
   2-Dehydro-L-gulonate + NADPH + H+ ⇌ idon-L + NADP+  (cytosol)

7. L-idonate 5-dehydrogenase (IDOND), EC 1.1.1.264, 1.1.1.366
   5-Dehydro-D-gluconate + NADH + H+ ⇌ idon-L + NAD+  (cytosol)

8. L-indonate 5-dehydrogenase (NADP) (IDOND2), EC 1.1.1.264
   5-Dehydro-D-gluconate + NADPH + H+ ⇌ idon-L + NADP+  (cytosol)

9. 2,5-diketo-D-gluconate reductase (NADH) (DKGLCNR2x)
   2,5-diketo-D-gluconate + NADH + H+ ⇌ 5-Dehydro-D-gluconate + NAD+  (cytosol)

10. 2,5-diketo-D-gluconate reductase (NADPH) (DKGLCNR2y), EC 1.1.1, 1.1.1.215
   2,5-diketo-D-gluconate + NADPH + H+ ⇌ 5-Dehydro-D-gluconate + NADP+  (cytosol)

11. Glucosamine-6-phosphate deaminase (G6PDA), EC 3.5.99.6
   D-Glucosamine 6-phosphate + H2O + 0.541707 H+ ⇌ D-Fructose 6-phosphate + Ammonia  (cytosol)

12. Glycerol dehydrogenase (GLYCDx), EC 1.1.1.6
   Glycerol + NAD+ ⇌ Dihydroxyacetone + NADH + H+  (cytosol)

13. Dihydroxyacetone phosphotransferase (DHAPT), EC 2.7.1.121
   Dihydroxyacetone + Phosphoenolpyruvate ⇌ Dihydroxyacetone phosphate + Pyruvate  (cytosol)

14. Glycerol-3-phosphate dehydrogenase (NADP) (G3PD2), EC 1.1.1.94
   Glycerol 3-phosphate + NADP+ ⇌ Dihydroxyacetone phosphate + NADPH + H+  (cytosol)

15. Methylisocitrate lyase (MCITL2), EC 4.1.3.30
   Methylisocitrate ⇌ Pyruvate + Succinate  (cytosol)

16. Propanoyl-CoA: succinate CoA-transferase (PPCSCT), EC 2.8.3.1
   Propanoyl-CoA + Succinate ⇌ Propionate (n-C3:0) + Succinyl-CoA  (cytosol)

17. Acetate-CoA ligase (ADP-forming) (ACCOAL), EC 6.2.1.13
   ATP C10H12N5O13P3 + CoA + Propionate (n-C3:0) ⇌ ADP C10H12N5O10P2 + Phosphate + Propanoyl-CoA  (cytosol)

18. 2-methylcitrate synthase (MCITS), EC 2.3.3.5
   H2O + Oxaloacetate + Propanoyl-CoA ⇌ 2-Methylcitrate + CoA + H+  (cytosol)

19. 2-methylcitrate dehydratase (MCITD), EC 4.2.1.79
   2-Methylcitrate ⇌ Cis-2-Methylaconitate + H2O  (cytosol)

20. Methylmalonyl-CoA decarboxylase (MMCD), EC 4.1.1.41, 4.1.1.9
   (S)-Methylmalonyl-CoA + H2O ⇌ co2tot + Propanoyl-CoA  (cytosol)

21. 2-Oxobutanoate formate lyase (OBTFL), EC 2.3.1, 2.3.1.54
   2-Oxobutanoate + CoA ⇌ Formate + Propanoyl-CoA  (cytosol)

22. Phosphate acetyltransferase (PTA2), EC 2.3.1.222, 2.3.1.8
   Phosphate + Propanoyl-CoA ⇌ CoA + Propanoyl phosphate  (cytosol)

23. Propionate kinase (PPAKr), EC 2.7.2.15
   ADP C10H12N5O10P2 + Propanoyl phosphate ⇌ ATP C10H12N5O13P3 + Propionate (n-C3:0)  (cytosol)

24. Methylmalonyl-CoA mutase (MMM2), EC 5.4.99.2
   Succinyl-CoA ⇌ (R)-Methylmalonyl-CoA  (cytosol)

25. Methylmalonyl-CoA epimerase (MME), EC 5.1.99.1
   (R)-Methylmalonyl-CoA ⇌ (S)-Methylmalonyl-CoA  (cytosol)

26. Glycolate oxidase (GLYCTO2)
   Glycolate C2H3O3 + Ubiquinone-8 → Glyoxylate + Ubiquinol-8  (cytosol)

27. Glycolate oxidase (GLYCTO3)
   Glycolate C2H3O3 + Menaquinone 8 ⇌ Glyoxylate + Menaquinol 8  (cytosol)

28. Glycolate oxidase (GLYCTO4)
   2-Demethylmenaquinone 8 + Glycolate C2H3O3 ⇌ 2-Demethylmenaquinol 8 + Glyoxylate + 0.108272 H+  (cytosol)

29. Glycerol kinase (GLYK), EC 2.7.1.30
   ATP C10H12N5O13P3 + Glycerol ⇌ ADP C10H12N5O10P2 + Glycerol 3-phosphate + H+  (cytosol)

30. Hydroxypyruvate isomerase (HPYRI), EC 5.3.1.22
   Hydroxypyruvate ⇌ 2-Hydroxy-3-oxopropanoate  (cytosol)

31. Hydroxypyruvate reductase (NADH) (HPYRRx), EC 1.1.1.26, 1.1.1.29, 1.1.1.81
   Hydroxypyruvate + NADH + H+ ⇌ (R)-Glycerate + NAD+  (cytosol)

32. Hydroxypyruvate reductase (NADPH) (HPYRRy), EC 1.1.1, 1.1.1.79, 1.1.1.81
   Hydroxypyruvate + NADPH + H+ ⇌ (R)-Glycerate + NADP+  (cytosol)

33. Phosphopentomutase (PPM), EC 5.4.2, 5.4.2.2, 5.4.2.7
   Alpha-D-Ribose 1-phosphate ⇌ Alpha-D-Ribose 5-phosphate  (cytosol)

34. Phosphopentomutase 2 (deoxyribose) (PPM2), EC 5.4.2.7
   2-Deoxy-D-ribose 1-phosphate ⇌ 2-Deoxy-D-ribose 5-phosphate  (cytosol)

35. Deoxyribose-phosphate aldolase (DRPA), EC 4.1.2.4
   2-Deoxy-D-ribose 5-phosphate ⇌ Acetaldehyde + Glyceraldehyde 3-phosphate  (cytosol)

36. Aldehyde dehydrogenase (acetaldehyde, NAD) (ALDD2x), EC 1.2.1.3, 1.2.1.5
   Acetaldehyde + H2O + NAD+ → Acetate + NADH + 2 H+  (cytosol)

37. Amylomaltase (maltotriose) (AMALT1), EC 2.4.1.25
   Maltose C12H22O11 + Maltotriose C18H32O16 ⇌ glc-D + Maltotetraose  (cytosol)

38. Amylomaltase (maltotetraose) (AMALT2), EC 2.4.1.25
   Maltose C12H22O11 + Maltotetraose ⇌ glc-D + Maltopentaose  (cytosol)

39. Amylomaltase (maltopentaose) (AMALT3), EC 2.4.1.25
   Maltose C12H22O11 + Maltopentaose ⇌ glc-D + Maltohexaose  (cytosol)

40. Amylomaltase (maltohexaose) (AMALT4), EC 2.4.1.25
   Maltose C12H22O11 + Maltohexaose ⇌ glc-D + Maltoheptaose  (cytosol)

41. Maltodextrin glucosidase (maltotetraose) (MLTG2)
   H2O + Maltotetraose ⇌ glc-D + Maltotriose C18H32O16  (cytosol)

42. Maltodextrin glucosidase (maltopentaose) (MLTG3), EC 3.2.1.20, 3.2.1.74
   H2O + Maltopentaose ⇌ glc-D + Maltotetraose  (cytosol)

43. Maltodextrin glucosidase (maltohexaose) (MLTG4), EC 3.2.1.20
   H2O + Maltohexaose ⇌ glc-D + Maltopentaose  (cytosol)

44. Maltodextrin glucosidase (maltoheptaose) (MLTG5), EC 3.2.1.20
   H2O + Maltoheptaose ⇌ glc-D + Maltohexaose  (cytosol)

45. Trehalose-6-phosphate hydrolase (TRE6PH), EC 3.2.1.122, 3.2.1.93
   H2O + Alpha,alpha'-Trehalose 6-phosphate ⇌ D-Glucose 6-phosphate + glc-D  (cytosol)

46. Phosphoglucomutase (PGMT), EC 5.4.2.2, 5.4.2.5, 5.4.2.8
   D-Glucose 1-phosphate ⇌ D-Glucose 6-phosphate  (cytosol)

47. Alpha,alpha-trehalose-phosphate synthase (UDP-forming) (TRE6PS), EC 2.4.1.15
   D-Glucose 6-phosphate + UDPglucose → Alpha,alpha'-Trehalose 6-phosphate + UDP C9H11N2O12P2 + H+  (cytosol)

48. Trehalose-phosphatase (TRE6PP), EC 3.1.3.12
   H2O + Alpha,alpha'-Trehalose 6-phosphate → Phosphate + Trehalose  (cytosol)

49. Alpha,alpha-trehalase (TREH), EC 3.2.1.28
   H2O + Trehalose ⇌ 2 glc-D  (cytosol)

50. Maltodextrin phosphorylase (maltohexaose) (MLTP2), EC 2.4.1.1
   Maltohexaose + Phosphate ⇌ D-Glucose 1-phosphate + Maltopentaose  (cytosol)

51. Maltodextrin phosphorylase (maltopentaose) (MLTP1), EC 2.4.1.1
   Maltopentaose + Phosphate ⇌ D-Glucose 1-phosphate + Maltotetraose  (cytosol)

52. Maltodextrin phosphorylase (maltoheptaose) (MLTP3), EC 2.4.1.1
   Maltoheptaose + Phosphate ⇌ D-Glucose 1-phosphate + Maltohexaose  (cytosol)